One subsystem of P1_G5 (Mvgnu/glyclact), a genome-scale metabolic model of an organism or community that the file does not name: 304 reactions and 238 genes (part 1 of 2).
The model file names no subsystems; reactions are grouped by the subsystem or pathway that their identifiers have in BiGG, VMH, KEGG or MetaCyc, so a group may be only a fragment of its pathway.

reaction | equation | compartment | EC | gene rule | PMID
1,2 diacylglycerol transport via flipping (periplasm to cytoplasm, n-C12:0) | 1,2-Diacyl-sn-glycerol (didodecanoyl, n-C12:0) [periplasm] -> 1,2-Diacyl-sn-glycerol (didodecanoyl, n-C12:0) [cytosol] | several | - | - | -
1,2 diacylglycerol transport via flipping (periplasm to cytoplasm, n-C14:0) | 1,2-Diacyl-sn-glycerol (ditetradecanoyl, n-C14:0) [periplasm] -> 1,2-Diacyl-sn-glycerol (ditetradecanoyl, n-C14:0) [cytosol] | several | - | - | -
1,2 diacylglycerol transport via flipping (periplasm to cytoplasm, n-C14:1) | 1,2-Diacyl-sn-glycerol (ditetradec-7-enoyl, n-C14:1) [periplasm] -> 1,2-Diacyl-sn-glycerol (ditetradec-7-enoyl, n-C14:1) [cytosol] | several | - | - | -
1,2 diacylglycerol transport via flipping (periplasm to cytoplasm, n-C16:0) | 1,2-Diacyl-sn-glycerol (dihexadecanoyl, n-C16:0) [periplasm] -> 1,2-Diacyl-sn-glycerol (dihexadecanoyl, n-C16:0) [cytosol] | several | - | - | -
1,2 diacylglycerol transport via flipping (periplasm to cytoplasm, n-C16:1) | 1,2-Diacyl-sn-glycerol (dihexadec-9-enoyl, n-C16:1) [periplasm] -> 1,2-Diacyl-sn-glycerol (dihexadec-9-enoyl, n-C16:1) [cytosol] | several | - | - | -
1,2 diacylglycerol transport via flipping (periplasm to cytoplasm, n-C18:0) | 1,2-Diacyl-sn-glycerol (dioctadecanoyl, n-C18:0) [periplasm] -> 1,2-Diacyl-sn-glycerol (dioctadecanoyl, n-C18:0) [cytosol] | several | - | - | -
1,2 diacylglycerol transport via flipping (periplasm to cytoplasm, n-C18:1) | 1,2-Diacyl-sn-glycerol (dioctadec-11-enoyl, n-C18:1) [periplasm] -> 1,2-Diacyl-sn-glycerol (dioctadec-11-enoyl, n-C18:1) [cytosol] | several | - | - | -
2 5 diketo D gluconate transport via proton symport  reversible  periplasm | 2,5-diketo-D-gluconate [periplasm] + H+ [periplasm] -> 2,5-diketo-D-gluconate [cytosol] + H+ [cytosol] | several | - | - | -
2-Acyl-sn-glycero-3-phosphoethanolamine (n-C12:0) transporter via facilitated diffusion (periplasm) | 2-Acyl-sn-glycero-3-phosphoethanolamine (n-C12:0) [periplasm] -> 2-Acyl-sn-glycero-3-phosphoethanolamine (n-C12:0) [cytosol] | several | - | - | -
2-Acyl-sn-glycero-3-phosphoethanolamine (n-C14:0) transporter via facilitated diffusion (periplasm) | 2-Acyl-sn-glycero-3-phosphoethanolamine (n-C14:0) [periplasm] -> 2-Acyl-sn-glycero-3-phosphoethanolamine (n-C14:0) [cytosol] | several | - | - | -
2-Acyl-sn-glycero-3-phosphoethanolamine (n-C14:1) transporter via facilitated diffusion (periplasm) | 2-Acyl-sn-glycero-3-phosphoethanolamine (n-C14:1) [periplasm] -> 2-Acyl-sn-glycero-3-phosphoethanolamine (n-C14:1) [cytosol] | several | - | - | -
2-Acyl-sn-glycero-3-phosphoethanolamine (n-C16:1) transporter via facilitated diffusion (periplasm) | 2-Acyl-sn-glycero-3-phosphoethanolamine (n-C16:1) [periplasm] -> 2-Acyl-sn-glycero-3-phosphoethanolamine (n-C16:1) [cytosol] | several | - | - | -
2-Acyl-sn-glycero-3-phosphoglycerol (n-C12:0) transporter via facilitated diffusion (periplasm) | 2-Acyl-sn-glycero-3-phosphoglycerol (n-C12:0) [periplasm] -> 2-Acyl-sn-glycero-3-phosphoglycerol (n-C12:0) [cytosol] | several | - | - | -
2-Acyl-sn-glycero-3-phosphoglycerol (n-C14:0) transporter via facilitated diffusion (periplasm) | 2-Acyl-sn-glycero-3-phosphoglycerol (n-C14:0) [periplasm] -> 2-Acyl-sn-glycero-3-phosphoglycerol (n-C14:0) [cytosol] | several | - | - | -
2-Acyl-sn-glycero-3-phosphoglycerol (n-C14:1) transporter via facilitated diffusion (periplasm) | 2-Acyl-sn-glycero-3-phosphoglycerol (n-C14:1) [periplasm] -> 2-Acyl-sn-glycero-3-phosphoglycerol (n-C14:1) [cytosol] | several | - | - | -
2-Acyl-sn-glycero-3-phosphoglycerol (n-C16:0) transporter via facilitated diffusion (periplasm) | 2-Acyl-sn-glycero-3-phosphoglycerol (n-C16:0) [periplasm] -> 2-Acyl-sn-glycero-3-phosphoglycerol (n-C16:0) [cytosol] | several | - | - | -
2-Acyl-sn-glycero-3-phosphoglycerol (n-C16:1) transporter via facilitated diffusion (periplasm) | 2-Acyl-sn-glycero-3-phosphoglycerol (n-C16:1) [periplasm] -> 2-Acyl-sn-glycero-3-phosphoglycerol (n-C16:1) [cytosol] | several | - | - | -
2-Acyl-sn-glycero-3-phosphoglycerol (n-C18:0) transporter via facilitated diffusion (periplasm) | 2-Acyl-sn-glycero-3-phosphoglycerol (n-C18:0) [periplasm] -> 2-Acyl-sn-glycero-3-phosphoglycerol (n-C18:0) [cytosol] | several | - | - | -
2-Acyl-sn-glycero-3-phosphoglycerol (n-C18:1) transporter via facilitated diffusion (periplasm) | 2-Acyl-sn-glycero-3-phosphoglycerol (n-C18:1) [periplasm] -> 2-Acyl-sn-glycero-3-phosphoglycerol (n-C18:1) [cytosol] | several | - | - | -
2-oxobutanoate transport out via proton symport (periplasm) | 2-Oxobutanoate [periplasm] + H+ [periplasm] -> 2-Oxobutanoate [cytosol] + H+ [cytosol] | several | - | - | -
3OXOADPt LPAREN pp RPAREN | 3-Oxoadipate [periplasm] + H+ [periplasm] -> 3-Oxoadipate [cytosol] + H+ [cytosol] | several | - | IMGEGHBA_00159 | -
4-hydroxybenzoate transport out via antiporter | 4-Hydroxybenzoate [cytosol] + H+ [periplasm] -> 4-Hydroxybenzoate [periplasm] + H+ [cytosol] | several | - | IMGEGHBA_01908 and IMGEGHBA_03864 | -
4 hydroxyphenylacetate transport in via proton symport periplasm | 4 Hydroxyphenylacetic acid C8H8O3 [periplasm] + H+ [periplasm] -> 4 Hydroxyphenylacetic acid C8H8O3 [cytosol] + H+ [cytosol] | several | - | - | -
4 Oxopentanoate transport via Na symport | 4 Oxopentanoate [periplasm] + Sodium [periplasm] -> 4 Oxopentanoate [cytosol] + Sodium [cytosol] | several | - | - | -
N-Acetyl-D-glucosamine transport via PEP:Pyr PTS  (periplasm) | N-Acetyl-D-glucosamine [periplasm] + Phosphoenolpyruvate [cytosol] -> N-Acetyl-D-glucosamine 6-phosphate [cytosol] + Pyruvate [cytosol] | several | - | IMGEGHBA_02526 | -
N-acetyl-D-mannosamine transport via PTS  (periplasm) | N-Acetyl-D-mannosamine [periplasm] + Phosphoenolpyruvate [cytosol] -> N-Acetyl-D-mannosamine 6-phosphate [cytosol] + Pyruvate [cytosol] | several | - | IMGEGHBA_02526 | -
Citrate transport via sodium symport  periplasm | Cis-Aconitate [periplasm] + Sodium [periplasm] -> Cis-Aconitate [cytosol] + Sodium [cytosol] | several | - | IMGEGHBA_02502 and IMGEGHBA_03048 | -
Cisaconitate transport periplasm | Cis-Aconitate [periplasm] -> Cis-Aconitate [cytosol] | several | - | IMGEGHBA_02502 | -
O-Acetyl-L-serine export via facilitated transport | O-Acetyl-L-serine [cytosol] -> O-Acetyl-L-serine [periplasm] | several | - | IMGEGHBA_00228 or IMGEGHBA_00606 or IMGEGHBA_01196 | -
Acetate transport in via proton symport | Acetate [periplasm] + 2 H+ [periplasm] -> Acetate [cytosol] + 2 H+ [cytosol] | several | - | IMGEGHBA_02043 | -
Adenine transport via proton symport (reversible) (periplasm) | Adenine [periplasm] + H+ [periplasm] -> Adenine [cytosol] + H+ [cytosol] | several | - | IMGEGHBA_02923 | -
Adenosine transport in via proton symport (periplasm) | Adenosine [periplasm] + H+ [periplasm] -> Adenosine [cytosol] + H+ [cytosol] | several | - | - | -
AEP transport via ABC system periplasm | 2-Aminoethylphosphonate [periplasm] + ATP [cytosol] + H2O [cytosol] -> 2-Aminoethylphosphonate [cytosol] + ADP [cytosol] + H+ [cytosol] + Phosphate [cytosol] | several | - | IMGEGHBA_03156 or (IMGEGHBA_00512 and IMGEGHBA_00514) or (IMGEGHBA_02987 and IMGEGHBA_02988 and IMGEGHBA_02989) | -
Aminoimidazole riboside facilitated transport periplasm | Aminoimidazole-riboside [periplasm] <-> Aminoimidazole-riboside [cytosol] | several | - | - | -
2-oxoglutarate reversible transport via symport (periplasm) | 2-Oxoglutarate [periplasm] + H+ [periplasm] -> 2-Oxoglutarate [cytosol] + H+ [cytosol] | several | - | IMGEGHBA_00159 or IMGEGHBA_04430 | -
D-alanyl-D-alanine (DalaDala) transport via ABC system (periplasm) | D-Alanyl-D-alanine [periplasm] + ATP [cytosol] + H2O [cytosol] -> ADP [cytosol] + D-Alanyl-D-alanine [cytosol] + H+ [cytosol] + Phosphate [cytosol] | several | - | (IMGEGHBA_00023 and IMGEGHBA_00025 and IMGEGHBA_00026 and IMGEGHBA_00027) or (IMGEGHBA_00024 and IMGEGHBA_00025 and IMGEGHBA_00026 and IMGEGHBA_00027) or (IMGEGHBA_00318 and IMGEGHBA_00319 and IMGEGHBA_02729 and IMGEGHBA_04513) or (IMGEGHBA_00318 and IMGEGHBA_02729 and IMGEGHBA_04510 and IMGEGHBA_04513) or (IMGEGHBA_00023 and IMGEGHBA_00024 and IMGEGHBA_00025 and IMGEGHBA_00026 and IMGEGHBA_00027) or (IMGEGHBA_00023 and IMGEGHBA_00024 and IMGEGHBA_00025 and IMGEGHBA_00027 and IMGEGHBA_03426) or (IMGEGHBA_00024 and IMGEGHBA_00025 and IMGEGHBA_00026 and IMGEGHBA_00027 and IMGEGHBA_04513) or (IMGEGHBA_00318 and IMGEGHBA_00319 and IMGEGHBA_02729 and IMGEGHBA_04510 and IMGEGHBA_04513) | -
L-alanine transport via ABC system (periplasm) | L-Alanine [periplasm] + ATP [cytosol] + H2O [cytosol] -> ADP [cytosol] + L-Alanine [cytosol] + H+ [cytosol] + Phosphate [cytosol] | several | - | (IMGEGHBA_02065 and IMGEGHBA_04267) or (IMGEGHBA_01521 and IMGEGHBA_02063 and IMGEGHBA_02289 and IMGEGHBA_04025) or (IMGEGHBA_04023 and IMGEGHBA_04024 and IMGEGHBA_04025 and IMGEGHBA_04026) or (IMGEGHBA_01521 and IMGEGHBA_02063 and IMGEGHBA_02289 and IMGEGHBA_04023 and IMGEGHBA_04025) or (IMGEGHBA_01521 and IMGEGHBA_02063 and IMGEGHBA_04023 and IMGEGHBA_04025 and IMGEGHBA_04026) | -
L-alanine transport in via proton symport (periplasm) | L-Alanine [periplasm] + H+ [periplasm] -> L-Alanine [cytosol] + H+ [cytosol] | several | - | IMGEGHBA_04559 | -
D-allose transport via ABC system (periplasm) | D-Allose [periplasm] + ATP [cytosol] + H2O [cytosol] -> ADP [cytosol] + D-Allose [cytosol] + H+ [cytosol] + Phosphate [cytosol] | several | - | IMGEGHBA_02820 and IMGEGHBA_03517 | -
Ampicilin transport  periplasm | Ampicillin [periplasm] -> Ampicillin [cytosol] | several | - | - | -
Arginine/agmatine antiport (periplasm) | Agmatine [cytosol] + L-Arginine [periplasm] <-> Agmatine [periplasm] + L-Arginine [cytosol] | several | - | - | -
L-arginine transport via ABC system (periplasm) | L-Arginine [periplasm] + ATP [cytosol] + H2O [cytosol] -> ADP [cytosol] + L-Arginine [cytosol] + H+ [cytosol] + Phosphate [cytosol] | several | 3.6.3.21 | IMGEGHBA_01773 or (IMGEGHBA_02087 and IMGEGHBA_03149) or (IMGEGHBA_03766 and IMGEGHBA_03768) or (IMGEGHBA_00639 and IMGEGHBA_01904 and IMGEGHBA_03767 and IMGEGHBA_03768) or (IMGEGHBA_00861 and IMGEGHBA_00862 and IMGEGHBA_00863 and IMGEGHBA_03152) | -
L-ascorbate transport via PEP:Pyr PTS (periplasm) | L-Ascorbate [periplasm] + Phosphoenolpyruvate [cytosol] -> L-ascorbate-6-phosphate [cytosol] + Pyruvate [cytosol] | several | - | IMGEGHBA_02526 | -
L-asparagine reversible transport via proton symport (periplasm) | L-Asparagine [periplasm] + H+ [periplasm] -> L-Asparagine [cytosol] + H+ [cytosol] | several | - | IMGEGHBA_03635 | -
Arsenite transporter via sodium antiport (periplasm) | Arsenite [cytosol] + Sodium [periplasm] -> Arsenite [periplasm] + Sodium [cytosol] | several | - | IMGEGHBA_03315 | -
L-aspartate transport via ABC system (periplasm) | L-Aspartate [periplasm] + ATP [cytosol] + H2O [cytosol] -> ADP [cytosol] + L-Aspartate [cytosol] + H+ [cytosol] + Phosphate [cytosol] | several | 3.6.3.21 | IMGEGHBA_02087 or IMGEGHBA_02100 or (IMGEGHBA_00861 and IMGEGHBA_00862 and IMGEGHBA_00863 and IMGEGHBA_03152) | -
L-aspartate uptake via facillitated diffusion | L-Aspartate [periplasm] <-> L-Aspartate [cytosol] | several | - | - | -
Aspartate transport via proton symport (2 H) (periplasm) | L-Aspartate [periplasm] + 2 H+ [periplasm] -> L-Aspartate [cytosol] + 2 H+ [cytosol] | several | - | IMGEGHBA_02043 | -
Beta-alanine transport in via proton symport (periplasm) | Beta-Alanine [periplasm] + H+ [periplasm] -> Beta-Alanine [cytosol] + H+ [cytosol] | several | - | IMGEGHBA_04559 | -
Bicarbonate transport via ABC system (periplasm) | ATP [cytosol] + H2O [cytosol] + Bicarbonate [periplasm] -> ADP [cytosol] + H+ [cytosol] + Bicarbonate [cytosol] + Phosphate [cytosol] | several | - | IMGEGHBA_01741 and IMGEGHBA_03342 | -
Transport of (r)-3-hydroxybutanoate [extraorganism-cytosol](passive) | (R)-3-Hydroxybutanoate [periplasm] + H+ [periplasm] -> (R)-3-Hydroxybutanoate [cytosol] + H+ [cytosol] | several | - | IMGEGHBA_03489 | -
R 3 Hydroxy acid transport diffusion C40   periplasm | (R)-3-Hydroxybutanoate [periplasm] <-> (R)-3-Hydroxybutanoate [cytosol] | several | - | - | -
Biliverdin transport via diffusion  periplasm to cytoplasm | Biliverdin cytosol [periplasm] <-> Biliverdin cytosol [cytosol] | several | - | - | -
Butanol transport via proton symport (periplasm) | Butanol [periplasm] + H+ [periplasm] -> Butanol [cytosol] + H+ [cytosol] | several | - | - | -
Butanesulfonate transport via ABC system (periplasm) | ATP [cytosol] + Butanesulfonate [periplasm] + H2O [cytosol] -> ADP [cytosol] + Butanesulfonate [cytosol] + H+ [cytosol] + Phosphate [cytosol] | several | - | IMGEGHBA_01320 or IMGEGHBA_02256 or IMGEGHBA_03173 or (IMGEGHBA_03173 and IMGEGHBA_03174) or (IMGEGHBA_02764 and IMGEGHBA_02765 and IMGEGHBA_04290) or (IMGEGHBA_03172 and IMGEGHBA_03173 and IMGEGHBA_03174) | -
Benzyl alcohol transport in via proton symport (periplasm) | Benzyl alcohol [periplasm] + H+ [periplasm] -> Benzyl alcohol [cytosol] + H+ [cytosol] | several | - | - | -
Benzaldehyde transport in via proton symport (periplasm) | Benzaldehyde [periplasm] + H+ [periplasm] -> Benzaldehyde [cytosol] + H+ [cytosol] | several | - | - | -
Benzoate transport in via proton symport  2H | Benzoate [periplasm] + 2 H+ [periplasm] -> Benzoate [cytosol] + 2 H+ [cytosol] | several | - | IMGEGHBA_02043 | -
Catechol transport via diffusion   periplasm | Catechol [periplasm] <-> Catechol [cytosol] | several | - | - | -
Cadmium (Cd+2) transport out via proton antiport (periplasm) | Cadmium [cytosol] + H+ [periplasm] + Potassium [periplasm] -> Cadmium [periplasm] + H+ [cytosol] + Potassium [cytosol] | several | - | IMGEGHBA_01736 or (IMGEGHBA_01736 and IMGEGHBA_04314) | -
L-Cysteinylglycine (Cys-Gly) transport via ABC system (periplasm) | ATP [cytosol] + Cys Gly [periplasm] + H2O [cytosol] -> ADP [cytosol] + Cys Gly [cytosol] + H+ [cytosol] + Phosphate [cytosol] | several | - | (IMGEGHBA_00023 and IMGEGHBA_00025 and IMGEGHBA_00026 and IMGEGHBA_00027) or (IMGEGHBA_00024 and IMGEGHBA_00025 and IMGEGHBA_00026 and IMGEGHBA_00027) or (IMGEGHBA_00023 and IMGEGHBA_00024 and IMGEGHBA_00025 and IMGEGHBA_00026 and IMGEGHBA_00027) or (IMGEGHBA_00023 and IMGEGHBA_00024 and IMGEGHBA_00025 and IMGEGHBA_00027 and IMGEGHBA_03426) or (IMGEGHBA_00024 and IMGEGHBA_00025 and IMGEGHBA_00026 and IMGEGHBA_00027 and IMGEGHBA_04513) | -
Chitobiose transport via PEP:Pyr PTS (periplasm) | N,N'-diacetylchitobiose [periplasm] + Phosphoenolpyruvate [cytosol] -> Diacetylchitobiose-6-phosphate [cytosol] + Pyruvate [cytosol] | several | - | IMGEGHBA_02526 | -
Cinnamic acid transport  diffusion  periplasm | Trans-Cinnamate [cytosol] <-> Trans-Cinnamate [periplasm] | several | - | - | -
Chloramphenicol transport via diffusion  periplasm to cytosol | Chloramphenicol [periplasm] -> Chloramphenicol [cytosol] | several | - | - | -
CO2 transporter via diffusion (periplasm) | CO2 [periplasm] <-> CO2 [cytosol] | several | - | none (spontaneous) | -
Cobalt transport out via proton antiporter (periplasm) | Co2+ [cytosol] + H+ [periplasm] + Potassium [periplasm] -> Co2+ [periplasm] + H+ [cytosol] + Potassium [cytosol] | several | - | IMGEGHBA_01736 or (IMGEGHBA_01736 and IMGEGHBA_04314) | -
Conyferyl alcohol transport via diffusion   periplasm | Coniferol [periplasm] <-> Coniferol [cytosol] | several | - | - | -
Creatine transport via proton symport  reversible  periplasm | Creatine cytosol [periplasm] + H+ [periplasm] -> Creatine cytosol [cytosol] + H+ [cytosol] | several | - | IMGEGHBA_03789 | -
L-carnitine transport via ABC system (periplasm) | ATP [cytosol] + L-Carnitine [periplasm] + H2O [cytosol] -> ADP [cytosol] + L-Carnitine [cytosol] + H+ [cytosol] + Phosphate [cytosol] | several | - | IMGEGHBA_03018 or (IMGEGHBA_00028 and IMGEGHBA_00029) or (IMGEGHBA_03017 and IMGEGHBA_03018) | -
L-carnitine outward transport (H+ antiport) | L-Carnitine [periplasm] + H+ [periplasm] -> L-Carnitine [cytosol] + H+ [cytosol] | several | - | IMGEGHBA_03717 or IMGEGHBA_04157 | -
Cretinine transport via proton symport  reversible  periplasm | Creatinine [periplasm] + H+ [periplasm] -> Creatinine [cytosol] + H+ [cytosol] | several | - | - | -
Crotonobetaine transport via ABC system (periplasm) | ATP [cytosol] + Crotonobetaine [periplasm] + H2O [cytosol] -> ADP [cytosol] + Crotonobetaine [cytosol] + H+ [cytosol] + Phosphate [cytosol] | several | - | IMGEGHBA_03018 or (IMGEGHBA_03017 and IMGEGHBA_03018) | -
Cronobetaine outward transport (H+ antiport) | Crotonobetaine [periplasm] + H+ [periplasm] <-> Crotonobetaine [cytosol] + H+ [cytosol] | several | - | IMGEGHBA_03717 or IMGEGHBA_04157 | -
Copper transport via ABC system (periplasm) | ATP [cytosol] + Copper [periplasm] + H2O [cytosol] -> ADP [cytosol] + Copper [cytosol] + H+ [cytosol] + Phosphate [cytosol] | several | 3.6.3.4 | IMGEGHBA_01841 | -
Cyanate transport via proton symport  periplasm | Hydrogen cyanide [periplasm] + H+ [periplasm] -> Hydrogen cyanide [cytosol] + H+ [cytosol] | several | - | IMGEGHBA_01020 or IMGEGHBA_02715 | -
Cyanate transport via proton symport (periplasm) | Cyanate [periplasm] + H+ [periplasm] -> Cyanate [cytosol] + H+ [cytosol] | several | - | IMGEGHBA_02715 | -
Cytidine transport in via proton symport (periplasm) | Cytidine [periplasm] + H+ [periplasm] -> Cytidine [cytosol] + H+ [cytosol] | several | - | - | -
D-alanine transport via ABC peptide transporter | D-Alanine [periplasm] + ATP [cytosol] + H2O [cytosol] -> ADP [cytosol] + D-Alanine [cytosol] + H+ [cytosol] + Phosphate [cytosol] | several | - | IMGEGHBA_02063 and IMGEGHBA_04023 and IMGEGHBA_04025 and IMGEGHBA_04026 and IMGEGHBA_04028 | -
D-alanine transport in via proton symport (periplasm) | D-Alanine [periplasm] + H+ [periplasm] -> D-Alanine [cytosol] + H+ [cytosol] | several | - | IMGEGHBA_04559 | -
M-diaminopimelic acid ABC transport (periplasm) | Meso-2,6-Diaminoheptanedioate [periplasm] + ATP [cytosol] + H2O [cytosol] -> Meso-2,6-Diaminoheptanedioate [cytosol] + ADP [cytosol] + H+ [cytosol] + Phosphate [cytosol] | several | - | IMGEGHBA_03719 | -
D-serine transport in via proton symport (periplasm) | H+ [periplasm] + D-Serine [periplasm] -> H+ [cytosol] + D-Serine [cytosol] | several | - | IMGEGHBA_04559 | -
D tyrosine reversible transport via proton symport  periplasm | H+ [periplasm] + D Tyrosine [periplasm] -> H+ [cytosol] + D Tyrosine [cytosol] | several | - | - | -
1-deoxy-d-xyluose transport | 1-deoxy-D-xylulose [periplasm] + H+ [periplasm] -> 1-deoxy-D-xylulose [cytosol] + H+ [cytosol] | several | - | - | -
Ethanesulfonate transport via ABC system (periplasm) | ATP [cytosol] + Ethanesulfonate [periplasm] + H2O [cytosol] -> ADP [cytosol] + Ethanesulfonate [cytosol] + H+ [cytosol] + Phosphate [cytosol] | several | - | IMGEGHBA_01320 or IMGEGHBA_02256 or (IMGEGHBA_02764 and IMGEGHBA_02765 and IMGEGHBA_04290) or (IMGEGHBA_03172 and IMGEGHBA_03173 and IMGEGHBA_03174) | -
Ethanol reversible transport via diffusion (periplasm) | Ethanol [periplasm] <-> Ethanol [cytosol] | several | - | none (spontaneous) | -
Fatty-acid--CoA ligase (isobutanoate transport via vectoral Co-A coupling) | ATP [cytosol] + Coenzyme A [cytosol] + H+ [periplasm] + Isobutyrate [periplasm] -> AMP [cytosol] + H+ [cytosol] + Isobutyryl-CoA [cytosol] + Diphosphate [cytosol] | several | - | - | -
Fatty-acid--CoA ligase (butanoate transport via vectoral Co-A coupling) | ATP [cytosol] + Butyrate (n-C4:0) [periplasm] + Coenzyme A [cytosol] + H+ [periplasm] -> AMP [cytosol] + Butanoyl-CoA [cytosol] + H+ [cytosol] + Diphosphate [cytosol] | several | - | - | -
Fatty-acid--CoA ligase (isovalerate transport via vectoral Co-A coupling) | 3-Methylbutanoic acid [periplasm] + ATP [cytosol] + Coenzyme A [cytosol] + H+ [periplasm] -> AMP [cytosol] + H+ [cytosol] + Isovaleryl-CoA [cytosol] + Diphosphate [cytosol] | several | - | - | -
Fatty-acid--CoA ligase (pentanoate / valerate transport via vectoral Co-A coupling) | ATP [cytosol] + Coenzyme A [cytosol] + H+ [periplasm] + Pentanoate [periplasm] -> AMP [cytosol] + H+ [cytosol] + Diphosphate [cytosol] + Pentanoyl-CoA [cytosol] | several | - | IMGEGHBA_04571 | -
FAD transporter, periplasm | Flavin adenine dinucleotide oxidized [cytosol] -> Flavin adenine dinucleotide oxidized [periplasm] | several | - | IMGEGHBA_01823 | -
Ferribactin  ABC system  cytoplasm to periplasm | ATP [cytosol] + Ferribactin Pputida KT2440 specific [cytosol] + H2O [cytosol] -> ADP [cytosol] + Ferribactin Pputida KT2440 specific [periplasm] + H+ [cytosol] + Phosphate [cytosol] | several | - | - | -
Iron (III) transport via ABC system (GTP) (periplasm) | Iron (Fe3+) [periplasm] + GTP [cytosol] + H2O [cytosol] -> Iron (Fe3+) [cytosol] + GDP [cytosol] + H+ [cytosol] + Phosphate [cytosol] | several | - | IMGEGHBA_01862 | -
Enterochelin transport2 via ABC system periplasm | ATP [cytosol] + Enterochelin [cytosol] + H2O [cytosol] -> ADP [cytosol] + Enterochelin [periplasm] + H+ [cytosol] + Phosphate [cytosol] | several | - | IMGEGHBA_04497 | -
Enterochelin transport (secretion) | Enterochelin [cytosol] + H+ [periplasm] -> Enterochelin [periplasm] + H+ [cytosol] | several | - | IMGEGHBA_01220 | -
Ferulate transport via diffusion   periplasm | Ferulate [periplasm] <-> Ferulate [cytosol] | several | - | - | -
FMN transporter, periplasm | FMN C17H19N4O9P [cytosol] -> FMN C17H19N4O9P [periplasm] | several | - | IMGEGHBA_01823 | -
Fructose transport via PEP:Pyr PTS (f6p generating) (periplasm) | D-Fructose [periplasm] + Phosphoenolpyruvate [cytosol] -> D-Fructose 6-phosphate [cytosol] + Pyruvate [cytosol] | several | - | IMGEGHBA_02526 | -
D-fructose transport via PEP:Pyr PTS (periplasm) | D-Fructose [periplasm] + Phosphoenolpyruvate [cytosol] -> D-Fructose 1-phosphate [cytosol] + Pyruvate [cytosol] | several | - | IMGEGHBA_01367 or IMGEGHBA_02526 | -
Fumarate transport via proton symport (2 H) (periplasm) | Fumarate [periplasm] + 2 H+ [periplasm] -> Fumarate [cytosol] + 2 H+ [cytosol] | several | - | IMGEGHBA_02043 | -
Sn-glycerol-3-phosphocholine transport via ABC system (periplasm) | ATP [cytosol] + Sn-Glycero-3-phosphocholine [periplasm] + H2O [cytosol] -> ADP [cytosol] + Sn-Glycero-3-phosphocholine [cytosol] + H+ [cytosol] + Phosphate [cytosol] | several | - | IMGEGHBA_02913 and IMGEGHBA_02914 and IMGEGHBA_02915 and IMGEGHBA_03666 | -
Sn-glycerol-3-phosphoethanolamine transport via ABC system (periplasm) | ATP [cytosol] + Sn-Glycero-3-phosphoethanolamine [periplasm] + H2O [cytosol] -> ADP [cytosol] + Sn-Glycero-3-phosphoethanolamine [cytosol] + H+ [cytosol] + Phosphate [cytosol] | several | - | IMGEGHBA_02913 and IMGEGHBA_02914 and IMGEGHBA_02915 and IMGEGHBA_03666 | -
Sn-glycerol-3-phosphoglycerol transport via ABC system (periplasm) | ATP [cytosol] + Glycerophosphoglycerol [periplasm] + H2O [cytosol] -> ADP [cytosol] + Glycerophosphoglycerol [cytosol] + H+ [cytosol] + Phosphate [cytosol] | several | - | IMGEGHBA_02913 and IMGEGHBA_02914 and IMGEGHBA_02915 and IMGEGHBA_03666 | -
Sn-glycerol-3-phosphoethanolamine transport via ABC system (periplasm) | ATP [cytosol] + Sn-Glycero-3-phospho-1-inositol [periplasm] + H2O [cytosol] -> ADP [cytosol] + Sn-Glycero-3-phospho-1-inositol [cytosol] + H+ [cytosol] + Phosphate [cytosol] | several | - | IMGEGHBA_02913 and IMGEGHBA_02914 and IMGEGHBA_02915 and IMGEGHBA_03666 | -
Sn-glycerol-3-phosphoserine transport via ABC system (periplasm) | ATP [cytosol] + Glycerophosphoserine [periplasm] + H2O [cytosol] -> ADP [cytosol] + Glycerophosphoserine [cytosol] + H+ [cytosol] + Phosphate [cytosol] | several | - | IMGEGHBA_02913 and IMGEGHBA_02914 and IMGEGHBA_02915 and IMGEGHBA_03666 | -
Galactitol transport via PEP:Pyr PTS (periplasm) | Galactitol [periplasm] + Phosphoenolpyruvate [cytosol] -> Galactitol 1-phosphate [cytosol] + Pyruvate [cytosol] | several | - | IMGEGHBA_02526 | -
D-galacturonate transport via proton symport, reversible (periplasm) | D-Galacturonate [periplasm] + H+ [periplasm] -> D-Galacturonate [cytosol] + H+ [cytosol] | several | - | IMGEGHBA_03029 and IMGEGHBA_03031 | -
D-galactose transport via ABC system (periplasm) | ATP [cytosol] + D-Galactose [periplasm] + H2O [cytosol] -> ADP [cytosol] + D-Galactose [cytosol] + H+ [cytosol] + Phosphate [cytosol] | several | 3.6.3.17 | IMGEGHBA_02114 or (IMGEGHBA_00257 and IMGEGHBA_02820) or (IMGEGHBA_02114 and IMGEGHBA_02820) or (IMGEGHBA_02404 and IMGEGHBA_03617) or (IMGEGHBA_04278 and IMGEGHBA_04279) or (IMGEGHBA_04277 and IMGEGHBA_04278 and IMGEGHBA_04280) or (IMGEGHBA_04277 and IMGEGHBA_04278 and IMGEGHBA_04279 and IMGEGHBA_04280) | -
D-galactose transport in via proton symport (periplasm) | D-Galactose [periplasm] + H+ [periplasm] -> D-Galactose [cytosol] + H+ [cytosol] | several | - | IMGEGHBA_03394 | -
D-glucosamine transport via PEP:Pyr PTS (periplasm) | D-Glucosamine [periplasm] + Phosphoenolpyruvate [cytosol] -> D-Glucosamine 6-phosphate [cytosol] + Pyruvate [cytosol] | several | - | IMGEGHBA_02526 | -
GAproton symport transport | Gallic acid [periplasm] + H+ [periplasm] -> Gallic acid [cytosol] + H+ [cytosol] | several | - | - | -
D-glucuronate transport via proton symport, reversible (periplasm) | D-Glucuronate [periplasm] + H+ [periplasm] -> D-Glucuronate [cytosol] + H+ [cytosol] | several | - | IMGEGHBA_03029 and IMGEGHBA_03031 | -
D-glucose transport via ABC system (periplasm) | ATP [cytosol] + D-Glucose [periplasm] + H2O [cytosol] -> ADP [cytosol] + D-Glucose [cytosol] + H+ [cytosol] + Phosphate [cytosol] | several | 3.6.3.17 | IMGEGHBA_02114 or (IMGEGHBA_00257 and IMGEGHBA_02820) or (IMGEGHBA_02114 and IMGEGHBA_02820) or (IMGEGHBA_02404 and IMGEGHBA_03617) or (IMGEGHBA_02959 and IMGEGHBA_02960 and IMGEGHBA_02961 and IMGEGHBA_02962) | -
D-glucose transport via PEP:Pyr PTS (periplasm) | D-Glucose [periplasm] + Phosphoenolpyruvate [cytosol] -> D-Glucose 6-phosphate [cytosol] + Pyruvate [cytosol] | several | - | IMGEGHBA_02526 | -
D-glucose transport in via proton symport (periplasm) | D-Glucose [periplasm] + H+ [periplasm] -> D-Glucose [cytosol] + H+ [cytosol] | several | - | IMGEGHBA_03394 | -
L-glutamine transport via ABC system (periplasm) | ATP [cytosol] + L-Glutamine [periplasm] + H2O [cytosol] -> ADP [cytosol] + L-Glutamine [cytosol] + H+ [cytosol] + Phosphate [cytosol] | several | 3.6.3.21 | (IMGEGHBA_02087 and IMGEGHBA_03149) or (IMGEGHBA_02447 and IMGEGHBA_03722) or (IMGEGHBA_00866 and IMGEGHBA_02099 and IMGEGHBA_03722) | -
Glutarate reversible transport via symport  periplasm | Glutarate [periplasm] + H+ [periplasm] -> Glutarate [cytosol] + H+ [cytosol] | several | - | IMGEGHBA_04430 | -
L-glutamate transport via ABC system (periplasm) | ATP [cytosol] + L-Glutamate [periplasm] + H2O [cytosol] -> ADP [cytosol] + L-Glutamate [cytosol] + H+ [cytosol] + Phosphate [cytosol] | several | 3.6.3.21 | IMGEGHBA_02087 or IMGEGHBA_02100 or (IMGEGHBA_00861 and IMGEGHBA_00862 and IMGEGHBA_00863 and IMGEGHBA_03152) | -
L-glutamate transport via proton symport, reversible (periplasm) | L-Glutamate [periplasm] + H+ [periplasm] -> L-Glutamate [cytosol] + H+ [cytosol] | several | - | IMGEGHBA_02442 and IMGEGHBA_02443 | -
Na+/glutamate symport (periplasm) | L-Glutamate [periplasm] + Sodium [periplasm] -> L-Glutamate [cytosol] + Sodium [cytosol] | several | - | IMGEGHBA_02442 and IMGEGHBA_02443 | -
Sn-Glycerol 2-phosphate transport via ABC system (periplasm) | ATP [cytosol] + Glycerol 2-phosphate [periplasm] + H2O [cytosol] -> ADP [cytosol] + Glycerol 2-phosphate [cytosol] + H+ [cytosol] + Phosphate [cytosol] | several | - | IMGEGHBA_02913 and IMGEGHBA_02914 and IMGEGHBA_02915 and IMGEGHBA_03666 | -
Sn-Glycerol 3-phosphate transport via ABC system (periplasm) | ATP [cytosol] + Glycerol 3-phosphate [periplasm] + H2O [cytosol] -> ADP [cytosol] + Glycerol 3-phosphate [cytosol] + H+ [cytosol] + Phosphate [cytosol] | several | 3.6.3.20 | IMGEGHBA_02913 and IMGEGHBA_02914 and IMGEGHBA_02915 and IMGEGHBA_03666 | -
Glycerol transport via channel (periplasm) | Glycerol [cytosol] <-> Glycerol [periplasm] | several | - | none (spontaneous) | -
Guanine transport in via proton symport (periplasm) | Guanine [periplasm] + H+ [periplasm] -> Guanine [cytosol] + H+ [cytosol] | several | - | IMGEGHBA_02923 | -
Guanine transport via diffusion (periplasm) | Guanine [periplasm] <-> Guanine [cytosol] | several | - | - | -
H2O transport via diffusion (periplasm) | H2O [periplasm] <-> H2O [cytosol] | several | - | IMGEGHBA_01219 (can also be spontaneous) | -
Hydrogen transport diffusion (periplasm) | Hydrogen [periplasm] <-> Hydrogen [cytosol] | several | - | none (spontaneous) | -
S 3 Hydroxyacetylthio acid transport diffusion C40   periplasm | 3 Hydroxy 4 acetylthiobutanoic acid [periplasm] <-> 3 Hydroxy 4 acetylthiobutanoic acid [cytosol] | several | - | - | -
Mercury  Hg2  transport via diffusion  periplasm to cytoplasm | Mercury charged 2 [periplasm] -> Mercury charged 2 [cytosol] | several | - | - | -
L-histidine transport via ABC system (periplasm) | ATP [cytosol] + H2O [cytosol] + L-Histidine [periplasm] -> ADP [cytosol] + H+ [cytosol] + L-Histidine [cytosol] + Phosphate [cytosol] | several | 3.6.3.21 | (IMGEGHBA_02065 and IMGEGHBA_04267) or (IMGEGHBA_03766 and IMGEGHBA_03768) or (IMGEGHBA_00861 and IMGEGHBA_00862 and IMGEGHBA_00863 and IMGEGHBA_03152) | -
H+/K+ gastric/non-gastric P-ATPase and ABC ATPase (periplasm) | ATP [cytosol] + H2O [cytosol] + Potassium [periplasm] -> ADP [cytosol] + H+ [periplasm] + Potassium [cytosol] + Phosphate [cytosol] | several | 3.6.3.10, 3.6.3.12 | IMGEGHBA_03638 and IMGEGHBA_03641 | -
L-homoserineserine efflux via proton symport | H+ [periplasm] + L-Homoserine [cytosol] -> H+ [cytosol] + L-Homoserine [periplasm] | several | - | IMGEGHBA_01198 or IMGEGHBA_03101 | -
Hypoxanthine transport in via proton symport (periplasm) | H+ [periplasm] + Hypoxanthine [periplasm] -> H+ [cytosol] + Hypoxanthine [cytosol] | several | - | IMGEGHBA_02923 | -
Hypoxanthine transport (periplasm) | Hypoxanthine [periplasm] <-> Hypoxanthine [cytosol] | several | - | - | -
Citrate transport via sodium symport  periplasm | Isocitrate [periplasm] + Sodium [periplasm] -> Isocitrate [cytosol] + Sodium [cytosol] | several | - | IMGEGHBA_02502 and IMGEGHBA_03048 | -
Isocitrate transport periplasm | Isocitrate [periplasm] -> Isocitrate [cytosol] | several | - | IMGEGHBA_02502 | -
Indole transport via proton symport, irreversible (periplasm) | H+ [periplasm] + Indole [periplasm] -> H+ [cytosol] + Indole [cytosol] | several | - | IMGEGHBA_01770 or (IMGEGHBA_00648 and IMGEGHBA_01770) or (IMGEGHBA_01770 and IMGEGHBA_03356) or (IMGEGHBA_03355 and IMGEGHBA_03356) or (IMGEGHBA_00648 and IMGEGHBA_01770 and IMGEGHBA_03356) | -
Isethionate transport via ABC system (periplasm) | ATP [cytosol] + H2O [cytosol] + Isethionic acid [periplasm] -> ADP [cytosol] + H+ [cytosol] + Isethionic acid [cytosol] + Phosphate [cytosol] | several | - | IMGEGHBA_01320 or IMGEGHBA_02256 or IMGEGHBA_03173 or (IMGEGHBA_03173 and IMGEGHBA_03174) or (IMGEGHBA_02764 and IMGEGHBA_02765 and IMGEGHBA_04290) or (IMGEGHBA_03172 and IMGEGHBA_03173 and IMGEGHBA_03174) | -
Lactose transport via proton aniport (periplasm) | H+ [periplasm] + Lactose [cytosol] -> H+ [cytosol] + Lactose [periplasm] | several | - | IMGEGHBA_03006 or IMGEGHBA_04662 | -
L-cysteate transport via ABC system (periplasm) | L-Cysteate [periplasm] + ATP [cytosol] + H2O [cytosol] -> L-Cysteate [cytosol] + ADP [cytosol] + H+ [cytosol] + Phosphate [cytosol] | several | - | IMGEGHBA_02764 and IMGEGHBA_02765 and IMGEGHBA_04290 | -
D-Malate transport via proton symport (2 H) (periplasm) | 2 H+ [periplasm] + D-Malate [periplasm] -> 2 H+ [cytosol] + D-Malate [cytosol] | several | - | IMGEGHBA_02043 | -
Maltohexaose transport via ABC system (periplasm) | ATP [cytosol] + H2O [cytosol] + Maltohexaose [periplasm] -> ADP [cytosol] + H+ [cytosol] + Maltohexaose [cytosol] + Phosphate [cytosol] | several | - | IMGEGHBA_02107 or (IMGEGHBA_02083 and IMGEGHBA_02107) or (IMGEGHBA_02107 and IMGEGHBA_03742) | -
Maltose transport via ABC system (periplasm) | ATP [cytosol] + H2O [cytosol] + Maltose [periplasm] -> ADP [cytosol] + H+ [cytosol] + Maltose [cytosol] + Phosphate [cytosol] | several | 3.6.3.19 | IMGEGHBA_02107 or (IMGEGHBA_02083 and IMGEGHBA_02107) or (IMGEGHBA_02107 and IMGEGHBA_03742) | -
Maltose transport via PEP:Pyr PTS (periplasm) | Maltose [periplasm] + Phosphoenolpyruvate [cytosol] -> Maltose 6'-phosphate [cytosol] + Pyruvate [cytosol] | several | - | IMGEGHBA_02526 | -
2-O-alpha-mannosyl-D-glycerate transport via PEP:Pyr PTS (periplasm) | 2(alpha-D-Mannosyl)-D-glycerate [periplasm] + Phosphoenolpyruvate [cytosol] -> 2(alpha-D-Mannosyl-6-phosphate)-D-glycerate [cytosol] + Pyruvate [cytosol] | several | - | IMGEGHBA_02526 | -
D-mannose transport via PEP:Pyr PTS (periplasm) | D-Mannose [periplasm] + Phosphoenolpyruvate [cytosol] -> D-Mannose 6-phosphate [cytosol] + Pyruvate [cytosol] | several | - | IMGEGHBA_02526 | -
Melibiose transport in via antiport (periplasm) | H+ [periplasm] + Melibiose [cytosol] -> H+ [cytosol] + Melibiose [periplasm] | several | - | IMGEGHBA_03006 or IMGEGHBA_04662 | -
Methanol reversible transport via diffusion (periplasm) | Methanol [periplasm] <-> Methanol [cytosol] | several | - | none (spontaneous) | -
D-methionine transport via ABC system (periplasm) | ATP [cytosol] + H2O [cytosol] + D-Methionine [periplasm] -> ADP [cytosol] + H+ [cytosol] + D-Methionine [cytosol] + Phosphate [cytosol] | several | - | IMGEGHBA_02934 or (IMGEGHBA_01470 and IMGEGHBA_04260) or (IMGEGHBA_02934 and IMGEGHBA_02935) or (IMGEGHBA_00627 and IMGEGHBA_04259 and IMGEGHBA_04260) | -
Magnesium transport in via proton symport (periplasm) | H+ [periplasm] + Magnesium [periplasm] -> H+ [cytosol] + Magnesium [cytosol] | several | - | IMGEGHBA_01022 | -
Mannitol transport via PEP:Pyr PTS (periplasm) | D-Mannitol [periplasm] + Phosphoenolpyruvate [cytosol] -> D-Mannitol 1-phosphate [cytosol] + Pyruvate [cytosol] | several | - | IMGEGHBA_02526 or (IMGEGHBA_02526 and IMGEGHBA_02527 and IMGEGHBA_02528 and IMGEGHBA_02529) | -
Manganese (Mn+2) transport in via proton symport (periplasm) | H+ [periplasm] + Manganese [periplasm] -> H+ [cytosol] + Manganese [cytosol] | several | - | IMGEGHBA_04355 | -
Methanesulfonate transport via ABC system (periplasm) | ATP [cytosol] + H2O [cytosol] + Methanesulfonate [periplasm] -> ADP [cytosol] + H+ [cytosol] + Methanesulfonate [cytosol] + Phosphate [cytosol] | several | - | IMGEGHBA_01320 or IMGEGHBA_02256 or (IMGEGHBA_02764 and IMGEGHBA_02765 and IMGEGHBA_04290) or (IMGEGHBA_03172 and IMGEGHBA_03173 and IMGEGHBA_03174) | -
Passive diffusion | M-Xylene [periplasm] <-> M-Xylene [cytosol] | several | - | - | -
Nickel transport out via antiport (periplasm) | H+ [periplasm] + Potassium [periplasm] + Nickel [cytosol] -> H+ [cytosol] + Potassium [cytosol] + Nickel [periplasm] | several | - | IMGEGHBA_01736 or (IMGEGHBA_01736 and IMGEGHBA_04314) | -
Nitrate transport via ABC system (periplasm) | ATP [cytosol] + H2O [cytosol] + Nitrate [periplasm] -> ADP [cytosol] + H+ [cytosol] + Nitrate [cytosol] + Phosphate [cytosol] | several | 3.6.3.26 | IMGEGHBA_04290 or (IMGEGHBA_01741 and IMGEGHBA_02765) or (IMGEGHBA_01741 and IMGEGHBA_04291) or (IMGEGHBA_02765 and IMGEGHBA_04290) or (IMGEGHBA_04290 and IMGEGHBA_04291) or (IMGEGHBA_01741 and IMGEGHBA_02765 and IMGEGHBA_04292) or (IMGEGHBA_01741 and IMGEGHBA_04291 and IMGEGHBA_04292) or (IMGEGHBA_02765 and IMGEGHBA_04290 and IMGEGHBA_04292) or (IMGEGHBA_04290 and IMGEGHBA_04291 and IMGEGHBA_04292) | -
Nitrate transport in via proton symport (periplasm) | H+ [periplasm] + Nitrate [periplasm] -> H+ [cytosol] + Nitrate [cytosol] | several | - | IMGEGHBA_00931 | -
Oxaloacetate transport via proton symport 2 H  periplasm | 2 H+ [periplasm] + Oxaloacetate [periplasm] -> 2 H+ [cytosol] + Oxaloacetate [cytosol] | several | - | IMGEGHBA_02043 | -
Ornithine transport via ABC system (periplasm) | ATP [cytosol] + H2O [cytosol] + Ornithine [periplasm] -> ADP [cytosol] + H+ [cytosol] + Ornithine [cytosol] + Phosphate [cytosol] | several | 3.6.3.21 | (IMGEGHBA_03766 and IMGEGHBA_03768) or (IMGEGHBA_00639 and IMGEGHBA_01903 and IMGEGHBA_01904 and IMGEGHBA_03768) or (IMGEGHBA_00639 and IMGEGHBA_01904 and IMGEGHBA_03767 and IMGEGHBA_03768) | -
Orotate transport via proton symport (2 H) (periplasm) | 2 H+ [periplasm] + Orotate [periplasm] -> 2 H+ [cytosol] + Orotate [cytosol] | several | - | IMGEGHBA_02043 | -
Phosphatidate transport via ABC system (n-C12:0, periplasm) | ATP [cytosol] + H2O [cytosol] + 1,2-didodecanoyl-sn-glycerol 3-phosphate [cytosol] -> ADP [cytosol] + H+ [cytosol] + 1,2-didodecanoyl-sn-glycerol 3-phosphate [periplasm] + Phosphate [cytosol] | several | - | IMGEGHBA_02867 or IMGEGHBA_04198 | -
Phosphatidate transport via ABC system (n-C14:0, periplasm) | ATP [cytosol] + H2O [cytosol] + 1,2-ditetradecanoyl-sn-glycerol 3-phosphate [cytosol] -> ADP [cytosol] + H+ [cytosol] + 1,2-ditetradecanoyl-sn-glycerol 3-phosphate [periplasm] + Phosphate [cytosol] | several | - | IMGEGHBA_02867 or IMGEGHBA_04198 | -

Subsystem: Transport, Inner Membrane